A KEGG organism pathway
Organism: Yersinia pestis Shasta (Prokaryotes > Bacteria > Enterobacteria > Yersinia)
The steps and any description are KEGG's general ones. This genome's genes are matched to them by orthology.

Reactions:
Propenoyl-CoA <=> 3-Hydroxypropionyl-CoA. 3-Hydroxypropionyl-CoA <=> Propenoyl-CoA + H2O (R03045, EC 4.2.1.17). Catalysed by 3-hydroxyacyl-CoA dehydrogenase / enoyl-CoA hydratase / 3-hydroxybutyryl-CoA epimerase: fadJ (BZ15_778); 3-hydroxyacyl-CoA dehydrogenase / enoyl-CoA hydratase / 3-hydroxybutyryl-CoA epimerase / enoyl-CoA isomerase: fadB (BZ15_3950).
3-Oxopropanoate => Acetyl-CoA. 3-Oxopropanoate + CoA + NAD+ <=> Acetyl-CoA + CO2 + NADH + H+ (R00705, EC 1.2.1.18, 1.2.1.27). Catalysed by malonate-semialdehyde dehydrogenase (acetylating) / methylmalonate-semialdehyde dehydrogenase: mmsA (BZ15_961).
3-Oxopropanoate => Acetyl-CoA. 3-Oxopropanoate + CoA + NADP+ <=> Acetyl-CoA + CO2 + NADPH + H+ (R00706, EC 1.2.1.18). Catalysed by malonate-semialdehyde dehydrogenase (acetylating) / methylmalonate-semialdehyde dehydrogenase: mmsA.
beta-Alanine <=> 3-Oxopropanoate. beta-Alanine + 2-Oxoglutarate <=> 3-Oxopropanoate + L-Glutamate (R00908, EC 2.6.1.19). Catalysed by 4-aminobutyrate aminotransferase: gabT (BZ15_686).
beta-Alanine => Pantothenate. ATP + (R)-Pantoate + beta-Alanine <=> AMP + Diphosphate + Pantothenate (R02473, EC 6.3.2.1). Catalysed by pantoate--beta-alanine ligase: panC (BZ15_120).
L-Aspartate => beta-Alanine. L-Aspartate <=> beta-Alanine + CO2 (R00489, EC 4.1.1.11). Catalysed by aspartate 1-decarboxylase: panD (BZ15_119).

This pathway is beta-Alanine metabolism - Yersinia pestis Shasta.
KEGG pathway ypv00410
Class: Metabolism > Metabolism of other amino acids
